GCA_030284685.1 (dienerlab/2026_strain_course): sucrose degradation IV (sucrose phosphorylase)
Organism: an organism or community that the file does not name
12 reactions and 4 genes.

1. ATP:D-fructose 6-phosphotransferase, EC 2.7.1.1, 2.7.1.2
   ATP + D-Fructose → H+ + ADP + D-fructose-6-phosphate  (cytosol)
   Genes: JASUZV010000005_1_82
   KEGG R00760; MetaNetX MNXR106668

2. D-glucose-6-phosphate aldose-ketose-isomerase, EC 5.3.1.9
   D-glucose-6-phosphate ⇌ D-fructose-6-phosphate  (cytosol)
   Genes: JASUZV010000011_1_42
   KEGG R00771; MetaNetX MNXR106678

3. beta-D-Glucose 6-phosphate ketol-isomerase, EC 5.3.1.9
   beta-D-Glucose 6-phosphate ⇌ D-fructose-6-phosphate  (cytosol)
   Genes: JASUZV010000011_1_42

4. alpha-D-Glucose 1-phosphate 1,6-phosphomutase, EC 5.4.2.2
   Glucose-1-phosphate ⇌ D-glucose-6-phosphate  (cytosol)
   Genes: JASUZV010000001_1_78
   KEGG R08639; MetaNetX MNXR102548

5. alpha-D-Glucose 6-phosphate ketol-isomerase, EC 5.3.1.9
   D-glucose-6-phosphate ⇌ beta-D-Glucose 6-phosphate  (cytosol)
   Genes: JASUZV010000011_1_42

6. alpha-D-glucose 1,6-phosphomutase, EC 5.4.2.2
   Glucose-1-phosphate ⇌ beta-D-Glucose 6-phosphate  (cytosol)
   Genes: JASUZV010000001_1_78

7. D-Ribose 1,5-phosphomutase, EC 5.4.2.7
   Ribose 1-phosphate ⇌ ribose-5-phosphate  (cytosol)
   Genes: JASUZV010000001_1_78 or JASUZV010000003_1_48
   MetaNetX MNXR106810

8. alpha-D-Hexose 1-phosphate 1,6-phosphomutase, EC 5.4.2.2
   alpha-D-Hexose 1-phosphate ⇌ alpha-D-Hexose 6-phosphate  (cytosol)
   Genes: JASUZV010000001_1_78
   KEGG R03319; MetaNetX MNXR108091

9. ATP:D-fructose 6-phosphotransferase, EC 2.7.1.1, 2.7.1.2
   ATP + D-Fructose → H+ + ADP + 6-O-phosphonato-beta-D-fructofuranose  (cytosol)
   Genes: JASUZV010000005_1_82

10. alpha-D-Glucose 6-phosphate ketol-isomerase, EC 5.3.1.9
   6-O-phosphonato-alpha-D-glucopyranose ⇌ 6-O-phosphonato-beta-D-fructofuranose  (cytosol)
   Genes: JASUZV010000011_1_42

11. D-Ribose 1,5-phosphomutase, EC 5.4.2.7
   Ribose 1-phosphate ⇌ alpha-D-Ribose 5-phosphate  (cytosol)
   Genes: JASUZV010000001_1_78 or JASUZV010000003_1_48

12. ATP:D-fructose 6-phosphotransferase, EC 2.7.1.1, 2.7.1.2
   ATP + FRUCTOSE → H+ + ADP + 6-O-phosphonato-beta-D-fructofuranose  (cytosol)
   Genes: JASUZV010000005_1_82